Transport in Streptomyces coelicolor A3(2) (part 8 of 22)
Subsystem of Sco-GEM (hongzhonglu/AlphaGEM), a genome-scale metabolic model of Streptomyces coelicolor A3(2). It holds 206 reactions and 399 genes.
The model file names no subsystems; reactions are grouped by the subsystem or pathway that their identifiers have in BiGG, VMH, KEGG or MetaCyc, so a group may be only a fragment of its pathway.

reaction | equation | compartment | EC | gene rule | PMID
(continued) and nuoH and nuoI and nuoJ2 and nuoK and SCO6954 and nuoM2 and nuoN) or (nuoA2 and nuoB2 and nuoC and nuoD2 and nuoE and nuoF and nuoG and nuoH and nuoI and nuoJ2 and nuoK and SCO6954 and nuoM2 and nuoN) or (nuoA and nuoB and nuoC and nuoD and nuoE and nuoF and nuoG and nuoH and nuoI and nuoJ2 and nuoK and SCO6954 and nuoM2 and nuoN) or (nuoA2 and nuoB and nuoC and nuoD and nuoE and nuoF and nuoG and nuoH and nuoI and nuoJ2 and nuoK and SCO6954 and nuoM2 and nuoN) or (nuoA and nuoB2 and nuoC and nuoD and nuoE and nuoF and nuoG and nuoH and nuoI and nuoJ2 and nuoK and SCO6954 and nuoM2 and nuoN) or (nuoA2 and nuoB2 and nuoC and nuoD and nuoE and nuoF and nuoG and nuoH and nuoI and nuoJ2 and nuoK and SCO6954 and nuoM2 and nuoN) or (nuoA and nuoB and nuoC and nuoD2 and nuoE and SCO6560 and nuoG and nuoH and nuoI and nuoJ2 and nuoK and SCO6954 and nuoM2 and nuoN) or (nuoA2 and nuoB and nuoC and nuoD2 and nuoE and SCO6560 and nuoG and nuoH and nuoI and nuoJ2 and nuoK and SCO6954 and nuoM2 and nuoN) or (nuoA and nuoB2 and nuoC and nuoD2 and nuoE and SCO6560 and nuoG and nuoH and nuoI and nuoJ2 and nuoK and SCO6954 and nuoM2 and nuoN) or (nuoA2 and nuoB2 and nuoC and nuoD2 and nuoE and SCO6560 and nuoG and nuoH and nuoI and nuoJ2 and nuoK and SCO6954 and nuoM2 and nuoN) or (nuoA and nuoB and nuoC and nuoD and nuoE and SCO6560 and nuoG and nuoH and nuoI and nuoJ2 and nuoK and SCO6954 and nuoM2 and nuoN) or (nuoA2 and nuoB and nuoC and nuoD and nuoE and SCO6560 and nuoG and nuoH and nuoI and nuoJ2 and nuoK and SCO6954 and nuoM2 and nuoN) or (nuoA and nuoB2 and nuoC and nuoD and nuoE and SCO6560 and nuoG and nuoH and nuoI and nuoJ2 and nuoK and SCO6954 and nuoM2 and nuoN) or (nuoA2 and nuoB2 and nuoC and nuoD and nuoE and SCO6560 and nuoG and nuoH and nuoI and nuoJ2 and nuoK and SCO6954 and nuoM2 and nuoN) or (nuoA and nuoB and nuoC and nuoD2 and nuoE and nuoF and nuoG and nuoH2 and nuoI and nuoJ2 and nuoK and SCO6954 and nuoM2 and nuoN) or (nuoA2 and nuoB and nuoC and nuoD2 and nuoE and nuoF and nuoG and nuoH2 and nuoI and nuoJ2 and nuoK and SCO6954 and nuoM2 and nuoN) or (nuoA and nuoB2 and nuoC and nuoD2 and nuoE and nuoF and nuoG and nuoH2 and nuoI and nuoJ2 and nuoK and SCO6954 and nuoM2 and nuoN) or (nuoA2 and nuoB2 and nuoC and nuoD2 and nuoE and nuoF and nuoG and nuoH2 and nuoI and nuoJ2 and nuoK and SCO6954 and nuoM2 and nuoN) or (nuoA and nuoB and nuoC and nuoD and nuoE and nuoF and nuoG and nuoH2 and nuoI and nuoJ2 and nuoK and SCO6954 and nuoM2 and nuoN) or (nuoA2 and nuoB and nuoC and nuoD and nuoE and nuoF and nuoG and nuoH2 and nuoI and nuoJ2 and nuoK and SCO6954 and nuoM2 and nuoN) or (nuoA and nuoB2 and nuoC and nuoD and nuoE and nuoF and nuoG and nuoH2 and nuoI and nuoJ2 and nuoK and SCO6954 and nuoM2 and nuoN) or (nuoA2 and nuoB2 and nuoC and nuoD and nuoE and nuoF and nuoG and nuoH2 and nuoI and nuoJ2 and nuoK and SCO6954 and nuoM2 and nuoN) or (nuoA and nuoB and nuoC and nuoD2 and nuoE and SCO6560 and nuoG and nuoH2 and nuoI and nuoJ2 and nuoK and SCO6954 and nuoM2 and nuoN) or (nuoA2 and nuoB and nuoC and nuoD2 and nuoE and SCO6560 and nuoG and nuoH2 and nuoI and nuoJ2 and nuoK and SCO6954 and nuoM2 and nuoN) or (nuoA and nuoB2 and nuoC and nuoD2 and nuoE and SCO6560 and nuoG and nuoH2 and nuoI and nuoJ2 and nuoK and SCO6954 and nuoM2 and nuoN) or (nuoA2 and nuoB2 and nuoC and nuoD2 and nuoE and SCO6560 and nuoG and nuoH2 and nuoI and nuoJ2 and nuoK and SCO6954 and nuoM2 and nuoN) or (nuoA and nuoB and nuoC and nuoD and nuoE and SCO6560 and nuoG and nuoH2 and nuoI and nuoJ2 and nuoK and SCO6954 and nuoM2 and nuoN) or (nuoA2 and nuoB and nuoC and nuoD and nuoE and SCO6560 and nuoG and nuoH2 and nuoI and nuoJ2 and nuoK and SCO6954 and nuoM2 and nuoN) or (nuoA and nuoB2 and nuoC and nuoD and nuoE and SCO6560 and nuoG and nuoH2 and nuoI and nuoJ2 and nuoK and SCO6954 and nuoM2 and nuoN) or (nuoA2 and nuoB2 and nuoC and nuoD and nuoE and SCO6560 and nuoG and nuoH2 and nuoI and nuoJ2 and nuoK and SCO6954 and nuoM2 and nuoN) or (nuoA and nuoB and nuoC and nuoD2 and nuoE and nuoF and nuoG and nuoH and nuoI2 and nuoJ2 and nuoK and SCO6954 and nuoM2 and nuoN) or (nuoA2 and nuoB and nuoC and nuoD2 and nuoE and nuoF and nuoG and nuoH and nuoI2 and nuoJ2 and nuoK and SCO6954 and nuoM2 and nuoN) or (nuoA and nuoB2 and nuoC and nuoD2 and nuoE and nuoF and nuoG and nuoH and nuoI2 and nuoJ2 and nuoK and SCO6954 and nuoM2 and nuoN) or (nuoA2 and nuoB2 and nuoC and nuoD2 and nuoE and nuoF and nuoG and nuoH and nuoI2 and nuoJ2 and nuoK and SCO6954 and nuoM2 and nuoN) or (nuoA and nuoB and nuoC and nuoD and nuoE and nuoF and nuoG and nuoH and nuoI2 and nuoJ2 and nuoK and SCO6954 and nuoM2 and nuoN) or (nuoA2 and nuoB and nuoC and nuoD and nuoE and nuoF and nuoG and nuoH and nuoI2 and nuoJ2 and nuoK and SCO6954 and nuoM2 and nuoN) or (nuoA and nuoB2 and nuoC and nuoD and nuoE and nuoF and nuoG and nuoH and nuoI2 and nuoJ2 and nuoK and SCO6954 and nuoM2 and nuoN) or (nuoA2 and nuoB2 and nuoC and nuoD and nuoE and nuoF and nuoG and nuoH and nuoI2 and nuoJ2 and nuoK and SCO6954 and nuoM2 and nuoN) or (nuoA and nuoB and nuoC and nuoD2 and nuoE and SCO6560 and nuoG and nuoH and nuoI2 and nuoJ2 and nuoK and SCO6954 and nuoM2 and nuoN) or (nuoA2 and nuoB and nuoC and nuoD2 and nuoE and SCO6560 and nuoG and nuoH and nuoI2 and nuoJ2 and nuoK and SCO6954 and nuoM2 and nuoN) or (nuoA and nuoB2 and nuoC and nuoD2 and nuoE and SCO6560 and nuoG and nuoH and nuoI2 and nuoJ2 and nuoK and SCO6954 and nuoM2 and nuoN) or (nuoA2 and nuoB2 and nuoC and nuoD2 and nuoE and SCO6560 and nuoG and nuoH and nuoI2 and nuoJ2 and nuoK and SCO6954 and nuoM2 and nuoN) or (nuoA and nuoB and nuoC and nuoD and nuoE and SCO6560 and nuoG and nuoH and nuoI2 and nuoJ2 and nuoK and SCO6954 and nuoM2 and nuoN) or (nuoA2 and nuoB and nuoC and nuoD and nuoE and SCO6560 and nuoG and nuoH and nuoI2 and nuoJ2 and nuoK and SCO6954 and nuoM2 and nuoN) or (nuoA and nuoB2 and nuoC and nuoD and nuoE and SCO6560 and nuoG and nuoH and nuoI2 and nuoJ2 and nuoK and SCO6954 and nuoM2 and nuoN) or (nuoA2 and nuoB2 and nuoC and nuoD and nuoE and SCO6560 and nuoG and nuoH and nuoI2 and nuoJ2 and nuoK and SCO6954 and nuoM2 and nuoN) or (nuoA and nuoB and nuoC and nuoD2 and nuoE and nuoF and nuoG and nuoH2 and nuoI2 and nuoJ2 and nuoK and SCO6954 and nuoM2 and nuoN) or (nuoA2 and nuoB and nuoC and nuoD2 and nuoE and nuoF and nuoG and nuoH2 and nuoI2 and nuoJ2 and nuoK and SCO6954 and nuoM2 and nuoN) or (nuoA and nuoB2 and nuoC and nuoD2 and nuoE and nuoF and nuoG and nuoH2 and nuoI2 and nuoJ2 and nuoK and SCO6954 and nuoM2 and nuoN) or (nuoA2 and nuoB2 and nuoC and nuoD2 and nuoE and nuoF and nuoG and nuoH2 and nuoI2 and nuoJ2 and nuoK and SCO6954 and nuoM2 and nuoN) or (nuoA and nuoB and nuoC and nuoD and nuoE and nuoF and nuoG and nuoH2 and nuoI2 and nuoJ2 and nuoK and SCO6954 and nuoM2 and nuoN) or (nuoA2 and nuoB and nuoC and nuoD and nuoE and nuoF and nuoG and nuoH2 and nuoI2 and nuoJ2 and nuoK and SCO6954 and nuoM2 and nuoN) or (nuoA and nuoB2 and nuoC and nuoD and nuoE and nuoF and nuoG and nuoH2 and nuoI2 and nuoJ2 and nuoK and SCO6954 and nuoM2 and nuoN) or (nuoA2 and nuoB2 and nuoC and nuoD and nuoE and nuoF and nuoG and nuoH2 and nuoI2 and nuoJ2 and nuoK and SCO6954 and nuoM2 and nuoN) or (nuoA and nuoB and nuoC and nuoD2 and nuoE and SCO6560 and nuoG and nuoH2 and nuoI2 and nuoJ2 and nuoK and SCO6954 and nuoM2 and nuoN) or (nuoA2 and nuoB and nuoC and nuoD2 and nuoE and SCO6560 and nuoG and nuoH2 and nuoI2 and nuoJ2 and nuoK and SCO6954 and nuoM2 and nuoN) or (nuoA and nuoB2 and nuoC and nuoD2 and nuoE and SCO6560 and nuoG and nuoH2 and nuoI2 and nuoJ2 and nuoK and SCO6954 and nuoM2 and nuoN) or (nuoA2 and nuoB2 and nuoC and nuoD2 and nuoE and SCO6560 and nuoG and nuoH2 and nuoI2 and nuoJ2 and nuoK and SCO6954 and nuoM2 and nuoN) or (nuoA and nuoB and nuoC and nuoD and nuoE and SCO6560 and nuoG and nuoH2 and nuoI2 and nuoJ2 and nuoK and SCO6954 and nuoM2 and nuoN) or (nuoA2 and nuoB and nuoC and nuoD and nuoE and SCO6560 and nuoG and nuoH2 and nuoI2 and nuoJ2 and nuoK and SCO6954 and nuoM2 and nuoN) or (nuoA and nuoB2 and nuoC and nuoD and nuoE and SCO6560 and nuoG and nuoH2 and nuoI2 and nuoJ2 and nuoK and SCO6954 and nuoM2 and nuoN) or (nuoA2 and nuoB2 and nuoC and nuoD and nuoE and SCO6560 and nuoG and nuoH2 and nuoI2 and nuoJ2 and nuoK and SCO6954 and nuoM2 and nuoN) or (nuoA and nuoB and nuoC and nuoD2 and nuoE and nuoF and nuoG and nuoH and nuoI and nuoJ and nuoK2 and SCO6954 and nuoM2 and nuoN) or (nuoA2 and nuoB and nuoC and nuoD2 and nuoE and nuoF and nuoG and nuoH and nuoI and nuoJ and nuoK2 and SCO6954 and nuoM2 and nuoN) or (nuoA and nuoB2 and nuoC and nuoD2 and nuoE and nuoF and nuoG and nuoH and nuoI and nuoJ and nuoK2 and SCO6954 and nuoM2 and nuoN) or (nuoA2 and nuoB2 and nuoC and nuoD2 and nuoE and nuoF and nuoG and nuoH and nuoI and nuoJ and nuoK2 and SCO6954 and nuoM2 and nuoN) or (nuoA and nuoB and nuoC and nuoD and nuoE and nuoF and nuoG and nuoH and nuoI and nuoJ and nuoK2 and SCO6954 and nuoM2 and nuoN) or (nuoA2 and nuoB and nuoC and nuoD and nuoE and nuoF and nuoG and nuoH and nuoI and nuoJ and nuoK2 and SCO6954 and nuoM2 and nuoN) or (nuoA and nuoB2 and nuoC and nuoD and nuoE and nuoF and nuoG and nuoH and nuoI and nuoJ and nuoK2 and SCO6954 and nuoM2 and nuoN) or (nuoA2 and nuoB2 and nuoC and nuoD and nuoE and nuoF and nuoG and nuoH and nuoI and nuoJ and nuoK2 and SCO6954 and nuoM2 and nuoN) or (nuoA and nuoB and nuoC and nuoD2 and nuoE and SCO6560 and nuoG and nuoH and nuoI and nuoJ and nuoK2 and SCO6954 and nuoM2 and nuoN) or (nuoA2 and nuoB and nuoC and nuoD2 and nuoE and SCO6560 and nuoG and nuoH and nuoI and nuoJ and nuoK2 and SCO6954 and nuoM2 and nuoN) or (nuoA and nuoB2 and nuoC and nuoD2 and nuoE and SCO6560 and nuoG and nuoH and nuoI and nuoJ and nuoK2 and SCO6954 and nuoM2 and nuoN) or (nuoA2 and nuoB2 and nuoC and nuoD2 and nuoE and SCO6560 and nuoG and nuoH and nuoI and nuoJ and nuoK2 and SCO6954 and nuoM2 and nuoN) or (nuoA and nuoB and nuoC and nuoD and nuoE and SCO6560 and nuoG and nuoH and nuoI and nuoJ and nuoK2 and SCO6954 and nuoM2 and nuoN) or (nuoA2 and nuoB and nuoC and nuoD and nuoE and SCO6560 and nuoG and nuoH and nuoI and nuoJ and nuoK2 and SCO6954 and nuoM2 and nuoN) or (nuoA and nuoB2 and nuoC and nuoD and nuoE and SCO6560 and nuoG and nuoH and nuoI and nuoJ and nuoK2 and SCO6954 and nuoM2 and nuoN) or (nuoA2 and nuoB2 and nuoC and nuoD and nuoE and SCO6560 and nuoG and nuoH and nuoI and nuoJ and nuoK2 and SCO6954 and nuoM2 and nuoN) or (nuoA and nuoB and nuoC and nuoD2 and nuoE and nuoF and nuoG and nuoH2 and nuoI and nuoJ and nuoK2 and SCO6954 and nuoM2 and nuoN) or (nuoA2 and nuoB and nuoC and nuoD2 and nuoE and nuoF and nuoG and nuoH2 and nuoI and nuoJ and nuoK2 and SCO6954 and nuoM2 and nuoN) or (nuoA and nuoB2 and nuoC and nuoD2 and nuoE and nuoF and nuoG and nuoH2 and nuoI and nuoJ and nuoK2 and SCO6954 and nuoM2 and nuoN) or (nuoA2 and nuoB2 and nuoC and nuoD2 and nuoE and nuoF and nuoG and nuoH2 and nuoI and nuoJ and nuoK2 and SCO6954 and nuoM2 and nuoN) or (nuoA and nuoB and nuoC and nuoD and nuoE and nuoF and nuoG and nuoH2 and nuoI and nuoJ and nuoK2 and SCO6954 and nuoM2 and nuoN) or (nuoA2 and nuoB and nuoC and nuoD and nuoE and nuoF and nuoG and nuoH2 and nuoI and nuoJ and nuoK2 and SCO6954 and nuoM2 and nuoN) or (nuoA and nuoB2 and nuoC and nuoD and nuoE and nuoF and nuoG and nuoH2 and nuoI and nuoJ and nuoK2 and SCO6954 and nuoM2 and nuoN) or (nuoA2 and nuoB2 and nuoC and nuoD and nuoE and nuoF and nuoG and nuoH2 and nuoI and nuoJ and nuoK2 and SCO6954 and nuoM2 and nuoN) or (nuoA and nuoB and nuoC and nuoD2 and nuoE and SCO6560 and nuoG and nuoH2 and nuoI and nuoJ and nuoK2 and SCO6954 and nuoM2 and nuoN) or (nuoA2 and nuoB and nuoC and nuoD2 and nuoE and SCO6560 and nuoG and nuoH2 and nuoI and nuoJ and nuoK2 and SCO6954 and nuoM2 and nuoN) or (nuoA and nuoB2 and nuoC and nuoD2 and nuoE and SCO6560 and nuoG and nuoH2 and nuoI and nuoJ and nuoK2 and SCO6954 and nuoM2 and nuoN) or (nuoA2 and nuoB2 and nuoC and nuoD2 and nuoE and SCO6560 and nuoG and nuoH2 and nuoI and nuoJ and nuoK2 and SCO6954 and nuoM2 and nuoN) or (nuoA and nuoB and nuoC and nuoD and nuoE and SCO6560 and nuoG and nuoH2 and nuoI and nuoJ and nuoK2 and SCO6954 and nuoM2 and nuoN) or (nuoA2 and nuoB and nuoC and nuoD and nuoE and SCO6560 and nuoG and nuoH2 and nuoI and nuoJ and nuoK2 and SCO6954 and nuoM2 and nuoN) or (nuoA and nuoB2 and nuoC and nuoD and nuoE and SCO6560 and nuoG and nuoH2 and nuoI and nuoJ and nuoK2 and SCO6954 and nuoM2 and nuoN) or (nuoA2 and nuoB2 and nuoC and nuoD and nuoE and SCO6560 and nuoG and nuoH2 and nuoI and nuoJ and nuoK2 and SCO6954 and nuoM2 and nuoN) or (nuoA and nuoB and nuoC and nuoD2 and nuoE and nuoF and nuoG and nuoH and nuoI2 and nuoJ and nuoK2 and SCO6954 and nuoM2 and nuoN) or (nuoA2 and nuoB and nuoC and nuoD2 and nuoE and nuoF and nuoG and nuoH and nuoI2 and nuoJ and nuoK2 and SCO6954 and nuoM2 and nuoN) or (nuoA and nuoB2 and nuoC and nuoD2 and nuoE and nuoF and nuoG and nuoH and nuoI2 and nuoJ and nuoK2 and SCO6954 and nuoM2 and nuoN) or (nuoA2 and nuoB2 and nuoC and nuoD2 and nuoE and nuoF and nuoG and nuoH and nuoI2 and nuoJ and nuoK2 and SCO6954 and nuoM2 and nuoN) or (nuoA and nuoB and nuoC and nuoD and nuoE and nuoF and nuoG and nuoH and nuoI2 and nuoJ and nuoK2 and SCO6954 and nuoM2 and nuoN) or (nuoA2 and nuoB and nuoC and nuoD and nuoE and nuoF and nuoG and nuoH and nuoI2 and nuoJ and nuoK2 and SCO6954 and nuoM2 and nuoN) or (nuoA and nuoB2 and nuoC and nuoD and nuoE and nuoF and nuoG and nuoH and nuoI2 and nuoJ and nuoK2 and SCO6954 and nuoM2 and nuoN) or (nuoA2 and nuoB2 and nuoC and nuoD and nuoE and nuoF and nuoG and nuoH and nuoI2 and nuoJ and nuoK2 and SCO6954 and nuoM2 and nuoN) or (nuoA and nuoB and nuoC and nuoD2 and nuoE and SCO6560 and nuoG and nuoH and nuoI2 and nuoJ and nuoK2 and SCO6954 and nuoM2 and nuoN) or (nuoA2 and nuoB and nuoC and nuoD2 and nuoE and SCO6560 and nuoG and nuoH and nuoI2 and nuoJ and nuoK2 and SCO6954 and nuoM2 and nuoN) or (nuoA and nuoB2 and nuoC and nuoD2 and nuoE and SCO6560 and nuoG and nuoH and nuoI2 and nuoJ and nuoK2 and SCO6954 and nuoM2 and nuoN) or (nuoA2 and nuoB2 and nuoC and nuoD2 and nuoE and SCO6560 and nuoG and nuoH and nuoI2 and nuoJ and nuoK2 and SCO6954 and nuoM2 and nuoN) or (nuoA and nuoB and nuoC and nuoD and nuoE and SCO6560 and nuoG and nuoH and nuoI2 and nuoJ and nuoK2 and SCO6954 and nuoM2 and nuoN) or (nuoA2 and nuoB and nuoC and nuoD and nuoE and SCO6560 and nuoG and nuoH and nuoI2 and nuoJ and nuoK2 and SCO6954 and nuoM2 and nuoN) or (nuoA and nuoB2 and nuoC and nuoD and nuoE and SCO6560 and nuoG and nuoH and nuoI2 and nuoJ and nuoK2 and SCO6954 and nuoM2 and nuoN) or (nuoA2 and nuoB2 and nuoC and nuoD and nuoE and SCO6560 and nuoG and nuoH and nuoI2 and nuoJ and nuoK2 and SCO6954 and nuoM2 and nuoN) or (nuoA and nuoB and nuoC and nuoD2 and nuoE and nuoF and nuoG and nuoH2 and nuoI2 and nuoJ and nuoK2 and SCO6954 and nuoM2 and nuoN) or (nuoA2 and nuoB and nuoC and nuoD2 and nuoE and nuoF and nuoG and nuoH2 and nuoI2 and nuoJ and nuoK2 and SCO6954 and nuoM2 and nuoN) or (nuoA and nuoB2 and nuoC and nuoD2 and nuoE and nuoF and nuoG and nuoH2 and nuoI2 and nuoJ and nuoK2 and SCO6954 and nuoM2 and nuoN) or (nuoA2 and nuoB2 and nuoC and nuoD2 and nuoE and nuoF and nuoG and nuoH2 and nuoI2 and nuoJ and nuoK2 and SCO6954 and nuoM2 and nuoN) or (nuoA and nuoB and nuoC and nuoD and nuoE and nuoF and nuoG and nuoH2 and nuoI2 and nuoJ and nuoK2 and SCO6954 and nuoM2 and nuoN) or (nuoA2 and nuoB and nuoC and nuoD and nuoE and nuoF and nuoG and nuoH2 and nuoI2 and nuoJ and nuoK2 and SCO6954 and nuoM2 and nuoN) or (nuoA and nuoB2 and nuoC and nuoD and nuoE and nuoF and nuoG and nuoH2 and nuoI2 and nuoJ and nuoK2 and SCO6954 and nuoM2 and nuoN) or (nuoA2 and nuoB2 and nuoC and nuoD and nuoE and nuoF and nuoG and nuoH2 and nuoI2 and nuoJ and nuoK2 and SCO6954 and nuoM2 and nuoN) or (nuoA and nuoB and nuoC and nuoD2 and nuoE and SCO6560 and nuoG and nuoH2 and nuoI2 and nuoJ and nuoK2 and SCO6954 and nuoM2 and nuoN) or (nuoA2 and nuoB and nuoC and nuoD2 and nuoE and SCO6560 and nuoG and nuoH2 and nuoI2 and nuoJ and nuoK2 and SCO6954 and nuoM2 and nuoN) or (nuoA and nuoB2 and nuoC and nuoD2 and nuoE and SCO6560 and nuoG and nuoH2 and nuoI2 and nuoJ and nuoK2 and SCO6954 and nuoM2 and nuoN) or (nuoA2 and nuoB2 and nuoC and nuoD2 and nuoE and SCO6560 and nuoG and nuoH2 and nuoI2 and nuoJ and nuoK2 and SCO6954 and nuoM2 and nuoN) or (nuoA and nuoB and nuoC and nuoD and nuoE and SCO6560 and nuoG and nuoH2 and nuoI2 and nuoJ and nuoK2 and SCO6954 and nuoM2 and nuoN) or (nuoA2 and nuoB and nuoC and nuoD and nuoE and SCO6560 and nuoG and nuoH2 and nuoI2 and nuoJ and nuoK2 and SCO6954 and nuoM2 and nuoN) or (nuoA and nuoB2 and nuoC and nuoD and nuoE and SCO6560 and nuoG and nuoH2 and nuoI2 and nuoJ and nuoK2 and SCO6954 and nuoM2 and nuoN) or (nuoA2 and nuoB2 and nuoC and nuoD and nuoE and SCO6560 and nuoG and nuoH2 and nuoI2 and nuoJ and nuoK2 and SCO6954 and nuoM2 and nuoN) or (nuoA and nuoB and nuoC and nuoD2 and nuoE and nuoF and nuoG and nuoH and nuoI and nuoJ2 and nuoK2 and SCO6954 and nuoM2 and nuoN) or (nuoA2 and nuoB and nuoC and nuoD2 and nuoE and nuoF and nuoG and nuoH and nuoI and nuoJ2 and nuoK2 and SCO6954 and nuoM2 and nuoN) or (nuoA and nuoB2 and nuoC and nuoD2 and nuoE and nuoF and nuoG and nuoH and nuoI and nuoJ2 and nuoK2 and SCO6954 and nuoM2 and nuoN) or (nuoA2 and nuoB2 and nuoC and nuoD2 and nuoE and nuoF and nuoG and nuoH and nuoI and nuoJ2 and nuoK2 and SCO6954 and nuoM2 and nuoN) or (nuoA and nuoB and nuoC and nuoD and nuoE and nuoF and nuoG and nuoH and nuoI and nuoJ2 and nuoK2 and SCO6954 and nuoM2 and nuoN) or (nuoA2 and nuoB and nuoC and nuoD and nuoE and nuoF and nuoG and nuoH and nuoI and nuoJ2 and nuoK2 and SCO6954 and nuoM2 and nuoN) or (nuoA and nuoB2 and nuoC and nuoD and nuoE and nuoF and nuoG and nuoH and nuoI and nuoJ2 and nuoK2 and SCO6954 and nuoM2 and nuoN) or (nuoA2 and nuoB2 and nuoC and nuoD and nuoE and nuoF and nuoG and nuoH and nuoI and nuoJ2 and nuoK2 and SCO6954 and nuoM2 and nuoN) or (nuoA and nuoB and nuoC and nuoD2 and nuoE and SCO6560 and nuoG and nuoH and nuoI and nuoJ2 and nuoK2 and SCO6954 and nuoM2 and nuoN) or (nuoA2 and nuoB and nuoC and nuoD2 and nuoE and SCO6560 and nuoG and nuoH and nuoI and nuoJ2 and nuoK2 and SCO6954 and nuoM2 and nuoN) or (nuoA and nuoB2 and nuoC and nuoD2 and nuoE and SCO6560 and nuoG and nuoH and nuoI and nuoJ2 and nuoK2 and SCO6954 and nuoM2 and nuoN) or (nuoA2 and nuoB2 and nuoC and nuoD2 and nuoE and SCO6560 and nuoG and nuoH and nuoI and nuoJ2 and nuoK2 and SCO6954 and nuoM2 and nuoN) or (nuoA and nuoB and nuoC and nuoD and nuoE and SCO6560 and nuoG and nuoH and nuoI and nuoJ2 and nuoK2 and SCO6954 and nuoM2 and nuoN) or (nuoA2 and nuoB and nuoC and nuoD and nuoE and SCO6560 and nuoG and nuoH and nuoI and nuoJ2 and nuoK2 and SCO6954 and nuoM2 and nuoN) or (nuoA and nuoB2 and nuoC and nuoD and nuoE and SCO6560 and nuoG and nuoH and nuoI and nuoJ2 and nuoK2 and SCO6954 and nuoM2 and nuoN) or (nuoA2 and nuoB2 and nuoC and nuoD and nuoE and SCO6560 and nuoG and nuoH and nuoI and nuoJ2 and nuoK2 and SCO6954 and nuoM2 and nuoN) or (nuoA and nuoB and nuoC and nuoD2 and nuoE and nuoF and nuoG and nuoH2 and nuoI and nuoJ2 and nuoK2 and SCO6954 and nuoM2 and nuoN) or (nuoA2 and nuoB and nuoC and nuoD2 and nuoE and nuoF and nuoG and nuoH2 and nuoI and nuoJ2 and nuoK2 and SCO6954 and nuoM2 and nuoN) or (nuoA and nuoB2 and nuoC and nuoD2 and nuoE and nuoF and nuoG and nuoH2 and nuoI and nuoJ2 and nuoK2 and SCO6954 and nuoM2 and nuoN) or (nuoA2 and nuoB2 and nuoC and nuoD2 and nuoE and nuoF and nuoG and nuoH2 and nuoI and nuoJ2 and nuoK2 and SCO6954 and nuoM2 and nuoN) or (nuoA and nuoB and nuoC and nuoD and nuoE and nuoF and nuoG and nuoH2 and nuoI and nuoJ2 and nuoK2 and SCO6954 and nuoM2 and nuoN) or (nuoA2 and nuoB and nuoC and nuoD and nuoE and nuoF and nuoG and nuoH2 and nuoI and nuoJ2 and nuoK2 and SCO6954 and nuoM2 and nuoN) or (nuoA and nuoB2 and nuoC and nuoD and nuoE and nuoF and nuoG and nuoH2 and nuoI and nuoJ2 and nuoK2 and SCO6954 and nuoM2 and nuoN) or (nuoA2 and nuoB2 and nuoC and nuoD and nuoE and nuoF and nuoG and nuoH2 and nuoI and nuoJ2 and nuoK2 and SCO6954 and nuoM2 and nuoN) or (nuoA and nuoB and nuoC and nuoD2 and nuoE and SCO6560 and nuoG and nuoH2 and nuoI and nuoJ2 and nuoK2 and SCO6954 and nuoM2 and nuoN) or (nuoA2 and nuoB and nuoC and nuoD2 and nuoE and SCO6560 and nuoG and nuoH2 and nuoI and nuoJ2 and nuoK2 and SCO6954 and nuoM2 and nuoN) or (nuoA and nuoB2 and nuoC and nuoD2 and nuoE and SCO6560 and nuoG and nuoH2 and nuoI and nuoJ2 and nuoK2 and SCO6954 and nuoM2 and nuoN) or (nuoA2 and nuoB2 and nuoC and nuoD2 and nuoE and SCO6560 and nuoG and nuoH2 and nuoI and nuoJ2 and nuoK2 and SCO6954 and nuoM2 and nuoN) or (nuoA and nuoB and nuoC and nuoD and nuoE and SCO6560 and nuoG and nuoH2 and nuoI and nuoJ2 and nuoK2 and SCO6954 and nuoM2 and nuoN) or (nuoA2 and nuoB and nuoC and nuoD and nuoE and SCO6560 and nuoG and nuoH2 and nuoI and nuoJ2 and nuoK2 and SCO6954 and nuoM2 and nuoN) or (nuoA and nuoB2 and nuoC and nuoD and nuoE and SCO6560 and nuoG and nuoH2 and nuoI and nuoJ2 and nuoK2 and SCO6954 and nuoM2 and nuoN) or (nuoA2 and nuoB2 and nuoC and nuoD and nuoE and SCO6560 and nuoG and nuoH2 and nuoI and nuoJ2 and nuoK2 and SCO6954 and nuoM2 and nuoN) or (nuoA and nuoB and nuoC and nuoD2 and nuoE and nuoF and nuoG and nuoH and nuoI2 and nuoJ2 and nuoK2 and SCO6954 and nuoM2 and nuoN) or (nuoA2 and nuoB and nuoC and nuoD2 and nuoE and nuoF and nuoG and nuoH and nuoI2 and nuoJ2 and nuoK2 and SCO6954 and nuoM2 and nuoN) or (nuoA and nuoB2 and nuoC and nuoD2 and nuoE and nuoF and nuoG and nuoH and nuoI2 and nuoJ2 and nuoK2 and SCO6954 and nuoM2 and nuoN) or (nuoA2 and nuoB2 and nuoC and nuoD2 and nuoE and nuoF and nuoG and nuoH and nuoI2 and nuoJ2 and nuoK2 and SCO6954 and nuoM2 and nuoN) or (nuoA and nuoB and nuoC and nuoD and nuoE and nuoF and nuoG and nuoH and nuoI2 and nuoJ2 and nuoK2 and SCO6954 and nuoM2 and nuoN) or (nuoA2 and nuoB and nuoC and nuoD and nuoE and nuoF and nuoG and nuoH and nuoI2 and nuoJ2 and nuoK2 and SCO6954 and nuoM2 and nuoN) or (nuoA and nuoB2 and nuoC and nuoD and nuoE and nuoF and nuoG and nuoH and nuoI2 and nuoJ2 and nuoK2 and SCO6954 and nuoM2 and nuoN) or (nuoA2 and nuoB2 and nuoC and nuoD and nuoE and nuoF and nuoG and nuoH and nuoI2 and nuoJ2 and nuoK2 and SCO6954 and nuoM2 and nuoN) or (nuoA and nuoB and nuoC and nuoD2 and nuoE and SCO6560 and nuoG and nuoH and nuoI2 and nuoJ2 and nuoK2 and SCO6954 and nuoM2 and nuoN) or (nuoA2 and nuoB and nuoC and nuoD2 and nuoE and SCO6560 and nuoG and nuoH and nuoI2 and nuoJ2 and nuoK2 and SCO6954 and nuoM2 and nuoN) or (nuoA and nuoB2 and nuoC and nuoD2 and nuoE and SCO6560 and nuoG and nuoH and nuoI2 and nuoJ2 and nuoK2 and SCO6954 and nuoM2 and nuoN) or (nuoA2 and nuoB2 and nuoC and nuoD2 and nuoE and SCO6560 and nuoG and nuoH and nuoI2 and nuoJ2 and nuoK2 and SCO6954 and nuoM2 and nuoN) or (nuoA and nuoB and nuoC and nuoD and nuoE and SCO6560 and nuoG and nuoH and nuoI2 and nuoJ2 and nuoK2 and SCO6954 and nuoM2 and nuoN) or (nuoA2 and nuoB and nuoC and nuoD and nuoE and SCO6560 and nuoG and nuoH and nuoI2 and nuoJ2 and nuoK2 and SCO6954 and nuoM2 and nuoN) or (nuoA and nuoB2 and nuoC and nuoD and nuoE and SCO6560 and nuoG and nuoH and nuoI2 and nuoJ2 and nuoK2 and SCO6954 and nuoM2 and nuoN) or (nuoA2 and nuoB2 and nuoC and nuoD and nuoE and SCO6560 and nuoG and nuoH and nuoI2 and nuoJ2 and nuoK2 and SCO6954 and nuoM2 and nuoN) or (nuoA and nuoB and nuoC and nuoD2 and nuoE and nuoF and nuoG and nuoH2 and nuoI2 and nuoJ2 and nuoK2 and SCO6954 and nuoM2 and nuoN) or (nuoA2 and nuoB and nuoC and nuoD2 and nuoE and nuoF and nuoG and nuoH2 and nuoI2 and nuoJ2 and nuoK2 and SCO6954 and nuoM2 and nuoN) or (nuoA and nuoB2 and nuoC and nuoD2 and nuoE and nuoF and nuoG and nuoH2 and nuoI2 and nuoJ2 and nuoK2 and SCO6954 and nuoM2 and nuoN) or (nuoA2 and nuoB2 and nuoC and nuoD2 and nuoE and nuoF and nuoG and nuoH2 and nuoI2 and nuoJ2 and nuoK2 and SCO6954 and nuoM2 and nuoN) or (nuoA and nuoB and nuoC and nuoD and nuoE and nuoF and nuoG and nuoH2 and nuoI2 and nuoJ2 and nuoK2 and SCO6954 and nuoM2 and nuoN) or (nuoA2 and nuoB and nuoC and nuoD and nuoE and nuoF and nuoG and nuoH2 and nuoI2 and nuoJ2 and nuoK2 and SCO6954 and nuoM2 and nuoN) or (nuoA and nuoB2 and nuoC and nuoD and nuoE and nuoF and nuoG and nuoH2 and nuoI2 and nuoJ2 and nuoK2 and SCO6954 and nuoM2 and nuoN) or (nuoA2 and nuoB2 and nuoC and nuoD and nuoE and nuoF and nuoG and nuoH2 and nuoI2 and nuoJ2 and nuoK2 and SCO6954 and nuoM2 and nuoN) or (nuoA and nuoB and nuoC and nuoD2 and nuoE and SCO6560 and nuoG and nuoH2 and nuoI2 and nuoJ2 and nuoK2 and SCO6954 and nuoM2 and nuoN) or (nuoA2 and nuoB and nuoC and nuoD2 and nuoE and SCO6560 and nuoG and nuoH2 and nuoI2 and nuoJ2 and nuoK2 and SCO6954 and nuoM2 and nuoN) or (nuoA and nuoB2 and nuoC and nuoD2 and nuoE and SCO6560 and nuoG and nuoH2 and nuoI2 and nuoJ2 and nuoK2 and SCO6954 and nuoM2 and nuoN) or (nuoA2 and nuoB2 and nuoC and nuoD2 and nuoE and SCO6560 and nuoG and nuoH2 and nuoI2 and nuoJ2 and nuoK2 and SCO6954 and nuoM2 and nuoN) or (nuoA and nuoB and nuoC and nuoD and nuoE and SCO6560 and nuoG and nuoH2 and nuoI2 and nuoJ2 and nuoK2 and SCO6954 and nuoM2 and nuoN) or (nuoA2 and nuoB and nuoC and nuoD and nuoE and SCO6560 and nuoG and nuoH2 and nuoI2 and nuoJ2 and nuoK2 and SCO6954 and nuoM2 and nuoN) or (nuoA and nuoB2 and nuoC and nuoD and nuoE and SCO6560 and nuoG and nuoH2 and nuoI2 and nuoJ2 and nuoK2 and SCO6954 and nuoM2 and nuoN) or (nuoA2 and nuoB2 and nuoC and nuoD and nuoE and SCO6560 and nuoG and nuoH2 and nuoI2 and nuoJ2 and nuoK2 and SCO6954 and nuoM2 and nuoN) or (nuoA and nuoB and nuoC and nuoD2 and nuoE and nuoF and nuoG and nuoH and nuoI and nuoJ and nuoK and nuoL and nuoM and nuoN2) or (nuoA2 and nuoB and nuoC and nuoD2 and nuoE and nuoF and nuoG and nuoH and nuoI and nuoJ and nuoK and nuoL and nuoM and nuoN2) or (nuoA and nuoB2 and nuoC and nuoD2 and nuoE and nuoF and nuoG and nuoH and nuoI and nuoJ and nuoK and nuoL and nuoM and nuoN2) or (nuoA2 and nuoB2 and nuoC and nuoD2 and nuoE and nuoF and nuoG and nuoH and nuoI and nuoJ and nuoK and nuoL and nuoM and nuoN2) or (nuoA and nuoB and nuoC and nuoD and nuoE and nuoF and nuoG and nuoH and nuoI and nuoJ and nuoK and nuoL and nuoM and nuoN2) or (nuoA2 and nuoB and nuoC and nuoD and nuoE and nuoF and nuoG and nuoH and nuoI and nuoJ and nuoK and nuoL and nuoM and nuoN2) or (nuoA and nuoB2 and nuoC and nuoD and nuoE and nuoF and nuoG and nuoH and nuoI and nuoJ and nuoK and nuoL and nuoM and nuoN2) or (nuoA2 and nuoB2 and nuoC and nuoD and nuoE and nuoF and nuoG and nuoH and nuoI and nuoJ and nuoK and nuoL and nuoM and nuoN2) or (nuoA and nuoB and nuoC and nuoD2 and nuoE and SCO6560 and nuoG and nuoH and nuoI and nuoJ and nuoK and nuoL and nuoM and nuoN2) or (nuoA2 and nuoB and nuoC and nuoD2 and nuoE and SCO6560 and nuoG and nuoH and nuoI and nuoJ and nuoK and nuoL and nuoM and nuoN2) or (nuoA and nuoB2 and nuoC and nuoD2 and nuoE and SCO6560 and nuoG and nuoH and nuoI and nuoJ and nuoK and nuoL and nuoM and nuoN2) or (nuoA2 and nuoB2 and nuoC and nuoD2 and nuoE and SCO6560 and nuoG and nuoH and nuoI and nuoJ and nuoK and nuoL and nuoM and nuoN2) or (nuoA and nuoB and nuoC and nuoD and nuoE and SCO6560 and nuoG and nuoH and nuoI and nuoJ and nuoK and nuoL and nuoM and nuoN2) or (nuoA2 and nuoB and nuoC and nuoD and nuoE and SCO6560 and nuoG and nuoH and nuoI and nuoJ and nuoK and nuoL and nuoM and nuoN2) or (nuoA and nuoB2 and nuoC and nuoD and nuoE and SCO6560 and nuoG and nuoH and nuoI and nuoJ and nuoK and nuoL and nuoM and nuoN2) or (nuoA2 and nuoB2 and nuoC and nuoD and nuoE and SCO6560 and nuoG and nuoH and nuoI and nuoJ and nuoK and nuoL and nuoM and nuoN2) or (nuoA and nuoB and nuoC and nuoD2 and nuoE and nuoF and nuoG and nuoH2 and nuoI and nuoJ and nuoK and nuoL and nuoM and nuoN2) or (nuoA2 and nuoB and nuoC and nuoD2 and nuoE and nuoF and nuoG and nuoH2 and nuoI and nuoJ and nuoK and nuoL and nuoM and nuoN2) or (nuoA and nuoB2 and nuoC and nuoD2 and nuoE and nuoF and nuoG and nuoH2 and nuoI and nuoJ and nuoK and nuoL and nuoM and nuoN2) or (nuoA2 and nuoB2 and nuoC and nuoD2 and nuoE and nuoF and nuoG and nuoH2 and nuoI and nuoJ and nuoK and nuoL and nuoM and nuoN2) or (nuoA and nuoB and nuoC and nuoD and nuoE and nuoF and nuoG and nuoH2 and nuoI and nuoJ and nuoK and nuoL and nuoM and nuoN2) or (nuoA2 and nuoB and nuoC and nuoD and nuoE and nuoF and nuoG and nuoH2 and nuoI and nuoJ and nuoK and nuoL and nuoM and nuoN2) or (nuoA and nuoB2 and nuoC and nuoD and nuoE and nuoF and nuoG and nuoH2 and nuoI and nuoJ and nuoK and nuoL and nuoM and nuoN2) or (nuoA2 and nuoB2 and nuoC and nuoD and nuoE and nuoF and nuoG and nuoH2 and nuoI and nuoJ and nuoK and nuoL and nuoM and nuoN2) or (nuoA and nuoB and nuoC and nuoD2 and nuoE and SCO6560 and nuoG and nuoH2 and nuoI and nuoJ and nuoK and nuoL and nuoM and nuoN2) or (nuoA2 and nuoB and nuoC and nuoD2 and nuoE and SCO6560 and nuoG and nuoH2 and nuoI and nuoJ and nuoK and nuoL and nuoM and nuoN2) or (nuoA and nuoB2 and nuoC and nuoD2 and nuoE and SCO6560 and nuoG and nuoH2 and nuoI and nuoJ and nuoK and nuoL and nuoM and nuoN2) or (nuoA2 and nuoB2 and nuoC and nuoD2 and nuoE and SCO6560 and nuoG and nuoH2 and nuoI and nuoJ and nuoK and nuoL and nuoM and nuoN2) or (nuoA and nuoB and nuoC and nuoD and nuoE and SCO6560 and nuoG and nuoH2 and nuoI and nuoJ and nuoK and nuoL and nuoM and nuoN2) or (nuoA2 and nuoB and nuoC and nuoD and nuoE and SCO6560 and nuoG and nuoH2 and nuoI and nuoJ and nuoK and nuoL and nuoM and nuoN2) or (nuoA and nuoB2 and nuoC and nuoD and nuoE and SCO6560 and nuoG and nuoH2 and nuoI and nuoJ and nuoK and nuoL and nuoM and nuoN2) or (nuoA2 and nuoB2 and nuoC and nuoD and nuoE and SCO6560 and nuoG